Nucleotide Salvage Pathway in an organism or community that the file does not name
Subsystem of ModelinRefCondition_gam6p_c (bgoli/cbmpy-dev), a genome-scale metabolic model of an organism or community that the file does not name. It holds 40 reactions.
The model file names no subsystems; reactions are grouped by the subsystem or pathway that their identifiers have in BiGG, VMH, KEGG or MetaCyc, so a group may be only a fragment of its pathway.

1. nicotinate-nucleotide adenylyltransferase reversible, EC 2.7.7.1, 2.7.7.18
   ATP + H+ + Nicotinate D-ribonucleotide ⇌ Diphosphate + Deamino-NAD+  (cytosol)

2. 5'-nucleotidase (AMP), EC 3.1.3.5
   H2O + AMP → Phosphate + Adenosine  (cytosol)

3. purine-nucleoside phosphorylase (Adenosine), EC 2.4.2.1
   Phosphate + Adenosine ⇌ Adenine + alpha-D-Ribose 1-phosphate  (cytosol)

4. adenine phosphoribosyltransferase, EC 2.4.2.7, 2.4.2.8
   Adenine + 5-Phospho-alpha-D-ribose 1-diphosphate → Diphosphate + AMP  (cytosol)

5. ribonucleoside-diphosphate reductase (UDP), EC 1.17.4.1
   UDP + Reduced thioredoxin → H2O + dUDP + Oxidized thioredoxin  (cytosol)

6. nucleoside-diphosphate kinase (ATP_dUDP), EC 2.7.4.6
   ATP + dUDP ⇌ ADP + dUTP  (cytosol)

7. uridylate kinase (dUMP), EC 2.7.4.13, 2.7.4.4, 2.7.4.9
   ATP + dUMP ⇌ ADP + dUDP  (cytosol)

8. thymidylate synthase, EC 2.1.1.45
   5,10-Methylenetetrahydrofolate + dUMP → 7,8-Dihydrofolate + dTMP  (cytosol)

9. dTMP kinase, EC 2.7.4.12, 2.7.4.13, 2.7.4.9
   ATP + dTMP ⇌ ADP + dTDP  (cytosol)

10. nucleoside-diphosphate kinase (ATP_dTDP), EC 2.7.4.6
   ATP + dTDP ⇌ ADP + dTTP  (cytosol)

11. nucleoside-diphosphate kinase (ATP_UDP), EC 2.7.4.6
   ATP + UDP ⇌ ADP + UTP  (cytosol)

12. Nucleoside triphosphate pyrophosphorylase (utp), EC 3.6.1.8, 3.6.1.9
   H2O + UTP → H+ + Diphosphate + UMP  (cytosol)

13. UMP kinase, EC 2.7.4.14, 2.7.4.22, 2.7.4.4
   ATP + UMP ⇌ ADP + UDP  (cytosol)

14. nucleoside-diphosphate kinase (ATP_GDP), EC 2.7.4.6
   ATP + GDP ⇌ ADP + GTP  (cytosol)

15. pyruvate kinase(3), EC 2.7.1.40
   H+ + GDP + Phosphoenolpyruvate → GTP + Pyruvate  (cytosol)

16. pyruvate kinase(2), EC 2.7.1.40
   H+ + Phosphoenolpyruvate + UDP → Pyruvate + UTP  (cytosol)

17. guanylate cyclase, EC 4.6.1.1, 4.6.1.2
   GTP → Diphosphate + 3',5'-Cyclic GMP  (cytosol)

18. ADPribose diphosphatase, EC 3.6.1.13
   H2O + ADPribose → 2 H+ + AMP + alpha-D-Ribose 5-phosphate  (cytosol)

19. thymidine kinase (ATP_thymidine), EC 2.7.1.145, 2.7.1.21
   ATP + Thymidine → ADP + H+ + dTMP  (cytosol)

20. Nucleoside triphosphate pyrophosphorylase (itp), EC 3.6.1.-, 3.6.1.8, 3.6.1.9
   ITP + H2O → IMP + Diphosphate + H+  (cytosol)

21. ribonucleoside-diphosphate reductase (GDP), EC 1.17.4.1
   GDP + Reduced thioredoxin → H2O + dGDP + Oxidized thioredoxin  (cytosol)

22. nucleoside-diphosphate kinase (ATP_dGDP), EC 2.7.4.6
   ATP + dGDP ⇌ ADP + dGTP  (cytosol)

23. Nucleoside triphosphate tripolyhydrolase, EC 3.1.5.1
   H2O + dGTP → Inorganic triphosphate + Deoxyguanosine  (cytosol)

24. ribonucleoside-diphosphate reductase (ADP), EC 1.17.4.1
   ADP + Reduced thioredoxin → H2O + dADP + Oxidized thioredoxin  (cytosol)

25. nucleoside-diphosphate kinase (ATP_dADP), EC 2.7.4.6
   ATP + dADP ⇌ ADP + dATP  (cytosol)

26. cytidylate kinase (CMP), EC 2.7.4.14, 2.7.4.25
   ATP + CMP ⇌ ADP + CDP  (cytosol)

27. nucleoside-diphosphate kinase (ATP_CDP), EC 2.7.4.6
   ATP + CDP ⇌ ADP + CTP  (cytosol)

28. Nucleoside triphosphate pyrophosphorylase (ctp), EC 3.6.1.65, 3.6.1.8, 3.6.1.9
   H2O + CTP → H+ + Diphosphate + CMP  (cytosol)

29. pyruvate kinase(4), EC 2.7.1.40
   H+ + CDP + Phosphoenolpyruvate → Pyruvate + CTP  (cytosol)

30. ribonucleoside-diphosphate reductase (CDP), EC 1.17.4.1
   CDP + Reduced thioredoxin → H2O + dCDP + Oxidized thioredoxin  (cytosol)

31. nucleoside-diphosphate kinase (ATP_dCDP), EC 2.7.4.6
   ATP + dCDP ⇌ ADP + dCTP  (cytosol)

32. dCTP deaminase, EC 3.5.4.13
   H+ + H2O + dCTP → Ammonium + dUTP  (cytosol)

33. 5'-nucleotidase (CMP), EC 3.1.3.5, 3.1.3.91
   H2O + CMP → Phosphate + Cytidine  (cytosol)

34. adenylate kinase, EC 2.7.4.3
   ATP + AMP ⇌ 2 ADP  (cytosol)

35. Nucleoside triphosphate pyrophosphorylase (gtp), EC 3.6.1.-, 3.6.1.8, 3.6.1.9
   H2O + GTP → H+ + Diphosphate + GMP  (cytosol)

36. guanylate kinase (GMP_ATP), EC 2.7.4.8
   ATP + GMP ⇌ ADP + GDP  (cytosol)

37. adenylate cyclase, EC 4.6.1.1
   ATP → Diphosphate + 3',5'-Cyclic AMP, Adenosine 3[-,5[-cyclic monophosphate, Cyclic adenylic acid  (cytosol)

38. AMP nucleosidase, EC 3.2.2.4
   H2O + AMP → alpha-D-Ribose 5-phosphate + Adenine  (cytosol)

39. Cytosine deaminase, EC 3.5.4.1
   H+ + H2O + Cytosine → Ammonium + Uracil  (cytosol)

40. uracil phosphoribosyltransferase, EC 2.4.2.9
   5-Phospho-alpha-D-ribose 1-diphosphate + Uracil → Diphosphate + UMP  (cytosol)